KBase model GCF_000967305.2: Exchange and demand reactions
Organism: Alcaligenes faecalis
112 reactions.

Boundary reactions, extracellular space, leaves the system: Gly-Gln; L-Serine; BET; Gly-Cys; D-Alanine; L-Aspartate; D-Mannitol; L-methionine R-oxide; Sulfoacetate; hexanesulfonate; Acetoacetate; Gly-Met; Taurine; Cyanate; Spermidine; L-Cysteate; gly-asp-L; Vitamin B12; N-Acetyl-D-glucosamine; Fumarate; Butyrate; Gly-Phe; Ornithine; Glycerol-3-phosphate; Isethionate; D-Methionine; Sorbitol; Hg2+; Sucrose; Maltose; MOPS; Ala-His; Uracil; Ursin; Cys-Gly; H2S2O3; L-Malate; L-Glutamine; Ala-Gln; L-Valine; Cd2+; Cbl; L-alanylglycine; Ala-Leu; L-Methionine S-oxide; L-Glutamate; GLUM; L-Histidine; Pb; L-Methionine; Arsenate; CO2; Succinate; Vitamin B12r; Gly-Tyr; (R)-3-Hydroxybutanoate; ala-L-asp-L; Gly-Leu; methanesulfonate; ala-L-glu-L; L-Lysine; Ferrichrome; gly-glu-L; met-L-ala-L; ocdca; Palmitate; L-Leucine; 4-Hydroxy-benzylalcohol; Arsenite; gly-pro-L; Myristic acid; Putrescine; TRHL; L-Proline; ethanesulfonate; Glycine; Salicin; L-Isoleucine; Dulcose; D-Mannose; L-Phenylalanine; L-Lactate; XAN; HYXN; D-Serine; butanesulfonate; Choline; Urea; ala-L-Thr-L; Fe(III)dicitrate; gly-asn-L; Citrate; D-Fructose.
Boundary reactions, extracellular space, both ways: Ca2+; O2; H+; Sulfate; Cl-; Mn2+; fe3; K+; Co2+; Phosphate; Cu2+; Zn2+; Mg; D-Glucose; NH3; Na+; H2O.
Boundary reactions, cytosol, leaves the system: Biomass; S-Adenosyl-4-methylthio-2-oxobutanoate.